AGORA2 Escherichia coli p0305293 6: Pentose phosphate pathway
Organism: Escherichia coli p0305293 6
28 reactions and 22 genes.

1. 5-dehydro-D-gluconate reductase (5DGLCNR), EC 1.1.1.69
   5-Dehydro-D-gluconate + H+ + NADPH <-> D-gluconate + NADP+  (cytosol)

2. gluconokinase (GNK), EC 2.7.1.12
   ATP + D-gluconate -> 6-Phospho-D-gluconate + ADP + H+  (cytosol)
   Genes: ECP03052936_RS06865

3. 6-phosphogluconate dehydratase (EDD), EC 4.2.1.12
   6-Phospho-D-gluconate -> 2-Dehydro-3-deoxy-D-gluconate 6-phosphate + H2O  (cytosol)
   Genes: 1116094.3.1939_2.peg

4. 2-dehydro-3-deoxy-phosphogluconate aldolase (EDA), EC 4.1.2.14
   2-Dehydro-3-deoxy-D-gluconate 6-phosphate -> Glyceraldehyde 3-phosphate + Pyruvate  (cytosol)

5. 2-Deoxy-D-ribose-5-phosphate acetaldehyde-lyase (DRPAr), EC 4.1.2.4
   2-deoxy-D-ribose 5-phosphate(2-) <-> Acetaldehyde + Glyceraldehyde 3-phosphate  (cytosol)
   Genes: ECP03052936_RS02140

6. Transaldolase (TALA), EC 2.2.1.2
   Glyceraldehyde 3-phosphate + Sedoheptulose 7-phosphate <-> D-Erythrose 4-phosphate + D-Fructose 6-phosphate  (cytosol)
   Genes: 1116094.3.2498_41.peg or 1116094.3.4_41.peg

7. Sedoheptulose 1,7-bisphosphate D-glyceraldehyde-3-phosphate-lyase (FBA3), EC 4.1.2.13
   Sedoheptulose 1,7-bisphosphate <-> Dihydroxyacetone phosphate + D-Erythrose 4-phosphate  (cytosol)
   Genes: ECP03052936_RS09340 or ECP03052936_RS13120

8. Transketolase (TKT2), EC 2.2.1.1
   D-Erythrose 4-phosphate + D-xylulose 5-phosphate(2-) <-> D-Fructose 6-phosphate + Glyceraldehyde 3-phosphate  (cytosol)
   Genes: 1116094.3.2499_42.peg or 1116094.3.2971_42.peg

9. Transketolase (TKT1), EC 2.2.1.1
   alpha-D-Ribose 5-phosphate + D-xylulose 5-phosphate(2-) <-> Glyceraldehyde 3-phosphate + Sedoheptulose 7-phosphate  (cytosol)
   Genes: 1116094.3.2499_42.peg or 1116094.3.2971_42.peg

10. ATPSedoheptulose 7-phosphate 1-phosphotransferase (PFK_3), EC 2.7.1.11
   ATP + Sedoheptulose 7-phosphate -> ADP + H+ + Sedoheptulose 1,7-bisphosphate  (cytosol)
   Genes: ECP03052936_RS18615

11. Phosphogluconate Dehydrogenase (GND), EC 1.1.1.351, 1.1.1.44
   6-Phospho-D-gluconate + NADP+ -> CO2 + NADPH + D-ribulose 5-phosphate(2-)  (cytosol)
   Genes: 1116094.3.2115_18.peg

12. Ribulose 5-Phosphate 3-Epimerase (RPE), EC 5.1.3.1
   D-ribulose 5-phosphate(2-) <-> D-xylulose 5-phosphate(2-)  (cytosol)
   Genes: ECP03052936_RS07125

13. Ribose-5-Phosphate Isomerase (RPI), EC 5.3.1.6
   alpha-D-Ribose 5-phosphate <-> D-ribulose 5-phosphate(2-)  (cytosol)
   Genes: 1116094.3.4172_40.peg

14. Deoxyribokinase (DRBK), EC 2.7.1.15
   ATP + 2-deoxy-D-ribose -> 2-deoxy-D-ribose 5-phosphate(2-) + ADP + H+  (cytosol)
   Genes: ECP03052936_RS05290

15. 2-Deoxy-D-Ribose 1-Phosphate 1, 5-Phosphomutase Ec:5.4.2.7 (r0570)
   2-Deoxy-D-ribose 1-phosphate <-> 2-deoxy-D-ribose 5-phosphate(2-)  (cytosol)
   Genes: ECP03052936_RS02130

16. beta-D-Glucose-6-phosphateNADP+ 1-oxoreductase (G6PBDH), EC 1.1.1.49
   beta-D-glucose 6-phosphate + NADP+ <-> 6-phospho-D-glucono-1,5-lactone + H+ + NADPH  (cytosol)
   Genes: 1116094.3.1940_46.peg

17. 6-Phosphogluconolactonase (PGL), EC 3.1.1.31
   6-phospho-D-glucono-1,5-lactone + H2O -> 6-Phospho-D-gluconate + H+  (cytosol)
   Genes: 1116094.3.701_32.peg

18. glucose 6-phosphate dehydrogenase (G6PDH2)
   D-Glucose 6-phosphate + NADP+ -> 6-phospho-D-glucono-1,5-lactone + H+ + NADPH  (cytosol)
   Genes: 1116094.3.1940_46.peg

19. Glucose dehydrogenase (ubiquinone-8 as acceptor), periplasmatic (GLCDepp)
   D-glucose [periplasm] + H2O [periplasm] + Ubiquinone-8 [cytosol] -> D-gluconate [periplasm] + H+ [periplasm] + Ubiquinol-8 [cytosol]

20. beta-D-Glucose:quinone 1-oxoreductase (menaquinone) (GNOXmq)
   beta D-glucose + Menaquinone 8 <-> Gluconolactone + Menaquinol 8  (cytosol)
   Genes: 1116094.3.115_17.peg

21. beta-D-Glucose:quinone 1-oxoreductase (ubiquinone), irreversible (GNOXuqi)
   beta D-glucose + Ubiquinone-8 -> Gluconolactone + Ubiquinol-8  (cytosol)
   Genes: 1116094.3.115_17.peg

22. L-idonate 5-dehydrogenase (IDOND), EC 1.1.1.264
   5-Dehydro-D-gluconate + H+ + NADH <-> L-Idonate + NAD+  (cytosol)

23. Phosphopentomutase (PPM), EC 5.4.2.-, 5.4.2.2, 5.4.2.7
   alpha-D-Ribose 1-phosphate <-> alpha-D-Ribose 5-phosphate  (cytosol)
   Genes: ECP03052936_RS02130

24. Phosphoribosylpyrophosphate Synthetase (PRPPS), EC 2.7.6.1
   ATP + alpha-D-Ribose 5-phosphate <-> AMP + H+ + 5-Phospho-alpha-D-ribose 1-diphosphate  (cytosol)
   Genes: ECP03052936_RS17175

25. Ribokinase (RBK), EC 2.7.1.15
   ATP + D-ribose -> ADP + H+ + alpha-D-Ribose 5-phosphate  (cytosol)
   Genes: ECP03052936_RS05290

26. D-Ribulokinase (RBK_D), EC 2.7.1.47
   ATP + D-ribulose -> ADP + H+ + D-ribulose 5-phosphate(2-)  (cytosol)
   Genes: ECP03052936_RS22900 or ECP03052936_RS09940

27. L-ribulokinase (L-ribulose) (RBK_L1), EC 2.7.1.16
   ATP + L-Ribulose -> ADP + H+ + L-Ribulose 5-phosphate  (cytosol)
   Genes: ECP03052936_RS22900

28. Xylulokinase (XYLK), EC 2.7.1.17
   ATP + D-xylulose -> ADP + H+ + D-xylulose 5-phosphate(2-)  (cytosol)
   Genes: ECP03052936_RS06240